# Cardiolipin Biosynthesis CL(10:0/i-17:0/21:0/23:0) (SMP0181951, PW183643)

Organism: Homo sapiens
Category: Metabolite Pathway / Metabolic

## Summary
Cardiolipin (CL) is an important component of the inner mitochondrial membrane where it constitutes about 20% of the total lipid composition. It is essential for the optimal function of numerous enzymes that are involved in mitochondrial energy metabolism (Wikipedia). Cardiolipin biosynthesis occurs mainly in the mitochondria, but there also exists an alternative synthesis route for CDP-diacylglycerol that takes place in the endoplasmic reticulum. This second route may supplement this pathway. All membrane-localized enzymes are coloured dark green in the image. First, dihydroxyacetone phosphate (or glycerone phosphate) from glycolysis is used by the cytosolic enzyme glycerol-3-phosphate dehydrogenase [NAD(+)] to synthesize sn-glycerol 3-phosphate. Second, the mitochondrial outer membrane enzyme glycerol-3-phosphate acyltransferase esterifies an acyl-group to the sn-1 position of sn-glycerol 3-phosphate to form 1-acyl-sn-glycerol 3-phosphate (lysophosphatidic acid or LPA). Third, the enzyme 1-acyl-sn-glycerol-3-phosphate acyltransferase converts LPA into phosphatidic acid (PA or 1,2-diacyl-sn-glycerol 3-phosphate) by esterifying an acyl-group to the sn-2 position of the glycerol backbone. PA is then transferred to the inner mitochondrial membrane to continue cardiolipin synthesis. Fourth, magnesium-dependent phosphatidate cytidylyltransferase catalyzes the conversion of PA into CDP-diacylglycerol. Fifth, CDP-diacylglycerol--glycerol-3-phosphate 3-phosphatidyltransferase synthesizes phosphatidylglycerophosphate (PGP). Sixth, phosphatidylglycerophosphatase and protein-tyrosine phosphatase dephosphorylates PGP to form phosphatidylglycerol (PG). Last, cardiolipin synthase catalyzes the synthesis of cardiolipin by transferring a phosphatidyl group from a second CDP-diacylglycerol to PG. It requires a divalent metal cation cofactor.

## References
PMID 16678169, PMID 21173190, PMID 22409430, PMID 18238778, PMID 16460752, PMID 24549054, PMID 7772607, PMID 14702039, PMID 17974005